Degradation of aromatic compounds - Liolophura japonica (common chiton)
KEGG pathway ljp01220
Organism: Liolophura japonica (common chiton) (Eukaryotes > Animals > other Protostomes > Mollusks)
Genes are placed on KEGG's reference pathway by orthology. The organism may not use every step.
Only part of this genome's gene assignments is listed here.
Class: Pathway map

Reactions
  epsilon-Caprolactone => 6-Hydroxyhexanoic acid. epsilon-Caprolactone + H2O <=> 6-Hydroxyhexanoic acid (R03751, EC 3.1.1.17). Catalysed by gluconolactonase: 135465816, 135465821, 135466021, 135469722, 135469846, 135471605.
  6-Hydroxyhexanoic acid => Adipate semialdehyde. 6-Hydroxyhexanoic acid + NADP+ <=> Adipate semialdehyde + NADPH + H+ (R05231, EC 1.1.1.2). Catalysed by alcohol dehydrogenase (NADP+): 135478041.
  1-Hydroxymethylnaphthalene => 1-Naphthaldehyde. 1-Hydroxymethylnaphthalene + NAD+ <=> 1-Naphthaldehyde + NADH + H+ (R06917, EC 1.1.1.1). Catalysed by S-(hydroxymethyl)glutathione dehydrogenase / alcohol dehydrogenase: 135462090; alcohol dehydrogenase, propanol-preferring: 135477752.
  (2-Naphthyl)methanol => 2-Naphthaldehyde. (2-Naphthyl)methanol + NAD+ <=> 2-Naphthaldehyde + NADH + H+ (R06927, EC 1.1.1.1). Catalysed by S-(hydroxymethyl)glutathione dehydrogenase / alcohol dehydrogenase: 135462090; alcohol dehydrogenase, propanol-preferring: 135477752.
